filtered-Reactions.tbl (DriesClose/Validation-PaRMMoSaHN): TCA cycle IV (2-oxoglutarate decarboxylase)
Organism: an organism or community that the file does not name
25 reactions and 9 genes.

reaction | equation | compartment | EC | gene rule | PMID
acetyl-CoA:oxaloacetate C-acetyltransferase (thioester-hydrolysing) | H2O + Acetyl-CoA + Oxaloacetate => H+ + CoA + Citrate | cytosol | 2.3.3.3, 2.3.3.16, 2.3.3.1, 4.1.3.7 | OCPOBL_08480 | -
citrate hydroxymutase | Citrate <=> Isocitrate | cytosol | 4.2.1.3, 4.2.1.4 | OCPOBL_09740 or OCPOBL_16570 | -
Isocitrate:NADP+ oxidoreductase (decarboxylating) | NADP + Isocitrate => CO2 + 2-Oxoglutarate + NADPH | cytosol | 1.1.1.42 | OCPOBL_08470 | -
2-Oxoglutarate carboxy-lyase | H+ + 2-Oxoglutarate => CO2 + 4-Oxobutanoate | cytosol | 4.1.1.71 | OCPOBL_03995 or OCPOBL_27655 | -
menaquinone biosynthesis protein-related | H+ + 2-Oxoglutarate + Isochorismate => CO2 + Pyruvate + SHCHC | cytosol | 4.1.1.71 | OCPOBL_03995 or OCPOBL_27655 | -
Isocitrate:NADP+ oxidoreductase (decarboxylating) | NADP + Isocitrate <=> H+ + NADPH + Oxalosuccinate | cytosol | 1.1.1.42 | OCPOBL_08470 | -
oxalosuccinate carboxy-lyase (2-oxoglutarate-forming) | H+ + Oxalosuccinate => CO2 + 2-Oxoglutarate | cytosol | 1.1.1.42 | OCPOBL_08470 | -
Isocitrate:NADP+ oxidoreductase | NADP + D-threo-Isocitric acid <=> H+ + NADPH + Oxalosuccinate | cytosol | 1.1.1.42 | OCPOBL_08470 | -
Isocitrate:NADP+ oxidoreductase | NADP + D-erythro-Isocitric acid <=> H+ + NADPH + Oxalosuccinate | cytosol | 1.1.1.42 | OCPOBL_08470 | -
isocitrate hydro-lyase (cis-aconitate-forming) | Isocitrate <=> H2O + cis-Aconitate | cytosol | 4.2.1.3, 4.2.1.4 | OCPOBL_09740 or OCPOBL_16570 | -
citrate hydro-lyase (cis-aconitate-forming) | Citrate <=> H2O + cis-Aconitate | cytosol | 4.2.1.3, 4.2.1.4 | OCPOBL_09740 or OCPOBL_16570 | -
isocitrate hydro-lyase (cis-aconitate-forming) | D-threo-Isocitric acid <=> H2O + cis-Aconitate | cytosol | 4.2.1.3, 4.2.1.4 | OCPOBL_09740 or OCPOBL_16570 | -
isocitrate hydro-lyase (cis-aconitate-forming) | D-erythro-Isocitric acid <=> H2O + cis-Aconitate | cytosol | 4.2.1.3, 4.2.1.4 | OCPOBL_09740 or OCPOBL_16570 | -
citrate hydroxymutase | Citrate <=> D-threo-Isocitric acid | cytosol | 4.2.1.3, 4.2.1.4 | OCPOBL_09740 or OCPOBL_16570 | -
Isocitrate:NADP+ oxidoreductase (decarboxylating) | NADP + D-threo-Isocitric acid => CO2 + 2-Oxoglutarate + NADPH | cytosol | 1.1.1.42 | OCPOBL_08470 | -
citrate hydroxymutase | Citrate <=> D-erythro-Isocitric acid | cytosol | 4.2.1.3, 4.2.1.4 | OCPOBL_09740 or OCPOBL_16570 | -
Isocitrate:NADP+ oxidoreductase (decarboxylating) | NADP + D-erythro-Isocitric acid => CO2 + 2-Oxoglutarate + NADPH | cytosol | 1.1.1.42 | OCPOBL_08470 | -
alpha-ketoglutarate decarboxylase | CO2 + Succinatesemialdehyde-thiamindiphosphateanion => H+ + TPP + 2-Oxoglutarate | cytosol | 4.1.1.71 | OCPOBL_03995 or OCPOBL_27655 | -
(S)-malate hydro-lyase (fumarate-forming) | L-Malate <=> H2O + Fumarate | cytosol | 4.2.1.2 | OCPOBL_10285 | -
fumarate reductase | Fumarate + Menaquinol 8 => Succinate + Menaquinone 8 | cytosol | 1.3.5.1 | OCPOBL_14030 or OCPOBL_14035 | -
fumarate reductase complex (i.e. FRD, involved in anaerobic respiration, repressed in aerobic respiration) | Succinate + Ubiquinone-8 => Fumarate + Ubiquinol-8 | cytosol | 1.3.5.1 | OCPOBL_14030 or OCPOBL_14035 | -
fumarate reductase | Fumarate + 2-Demethylmenaquinol 8 => Succinate + 2-Demethylmenaquinone 8 | cytosol | 1.3.5.1 | OCPOBL_14030 or OCPOBL_14035 | -
Succinic dehydrogenase | Succinate + Ubiquinone-6 => Fumarate + Ubiquinol-6 | cytosol | 1.3.5.1 | OCPOBL_14030 or OCPOBL_14035 | -
succinate dehydrogenase (menaquinol 7:0 proton) | Fumarate [cytosol] + mql7 [extracellular space] <=> Succinate [cytosol] + Menaquinone 7 [extracellular space] | several | 1.3.5.1 | OCPOBL_14030 or OCPOBL_14035 | -
succinate dehydrogenase (methylmenaquinol 7: 0proton) | Fumarate [cytosol] + methymenaquinol 7 [extracellular space] => Succinate [cytosol] + methylmenaquinone 7 [extracellular space] | several | 1.3.5.1 | OCPOBL_14030 or OCPOBL_14035 | -

Genes: OCPOBL_08470, OCPOBL_03995, OCPOBL_27655, OCPOBL_08480, OCPOBL_10285, OCPOBL_09740, OCPOBL_16570, OCPOBL_14030, OCPOBL_14035